One subsystem of AGORA2 Streptococcus mutans NLML4, a genome-scale metabolic model of Streptococcus mutans NLML4, version 2.01: 11 reactions and 12 genes.

- Acetyl-CoA + ATP + Bicarbonate => ADP + H+ + Malonyl-CoA + phosphate in the cytosol. Acetyl Coenzyme A Carboxylase (EC 6.4.1.2), encoded by SMU69_RS00575.
- acyl carrier protein + Malonyl-CoA <=> CoA + Malonyl-[acyl-carrier protein] in the cytosol. Malonyl Coenzyme A-Acp Transacylase (EC 2.3.1.85), encoded by WP_002277716.1 or SMU69_RS03570 or SMU69_RS02050 or SMU69_RS03575 or SMU69_RS02145.
- cis,cis-11,14-eicosadienoyl-CoA + H2O => CoA + Cis,Cis-11,14-Eicosadienoic Acid + H+ in the cytosol. Acylcoa Hydrolase, Cis, Cis-11, 14-Eicosadienoyl Coenzyme A, encoded by SMU69_RS04740 or WP_002277543.1.
- (13Z,16Z)-Docosadi-13,16-enoyl-CoA + H2O <=> CoA + 13,16-Docosadienoic acid + 2 H+ in the cytosol. (13Z,16Z)-Docosadi-13,16-enoyl-CoA hydrolase, encoded by SMU69_RS04740 or WP_002277543.1.
- H2O + Octanoyl-ACP (n-C8:0ACP) => acyl carrier protein + H+ + octanoate (n-C8:0) in the cytosol. fatty-acyl-ACP hydrolase (EC 3.1.2.21), encoded by SMU69_RS04740 or WP_002277543.1.
- acyl carrier protein + Acetyl-CoA <=> Acetyl-ACP + CoA in the cytosol. Acetyl Coenzyme A Acp Transacylase (EC 2.3.1.38), encoded by SMU69_RS02130 and SMU69_RS02155.
- Decanoyl-ACP (n-C10:0ACP) + H2O <=> acyl carrier protein + caprate + H+ in the cytosol. fatty-acyl-ACP hydrolase, encoded by WP_002277543.1 or SMU69_RS04740.
- clupanodonyl CoA + H2O => clupanodonic acid + CoA + H+ in the cytosol. Palmitoyl Coenzyme A Hydrolase (EC 3.1.2.2), encoded by WP_002277543.1 or SMU69_RS04740.
- 11Z,14Z,17Z-Eicosatrienoyl Coenzyme A + H2O => 11,14,17-Eicosatrienoic acid + CoA + H+ in the cytosol. Palmitoyl Coenzyme A Hydrolase (EC 3.1.2.2), encoded by SMU69_RS04740 or WP_002277543.1.
- adrenyl coenzyme A + H2O => adrenic acid + CoA + H+ in the cytosol. Palmitoyl Coenzyme A Hydrolase (EC 3.1.2.2), encoded by WP_002277543.1 or SMU69_RS04740.
- O2 + Palmitoyl-CoA (n-C16:0CoA) + All-trans-Retinol => Retinyl Palmitate + CoA + H2O in the cytosol. Palmitoyl-CoA:retinol O-acyltransferase, encoded by WP_002265025.1 or SMU69_RS07310.

Genes: SMU69_RS00575, SMU69_RS02130, SMU69_RS02155, SMU69_RS04740, WP_002277543.1, WP_002277716.1, SMU69_RS03570, SMU69_RS02050, SMU69_RS03575, SMU69_RS02145, WP_002265025.1, SMU69_RS07310

Subsystem: Fatty acid oxidation